Peptide metabolism in Butyricimonas virosa DSM 23226
Subsystem of AGORA 1.03 Butyricimonas virosa DSM 23226, a genome-scale metabolic model of Butyricimonas virosa DSM 23226. It holds 18 reactions and 5 genes.

reaction | equation | compartment | EC | gene rule | PMID
ALAASP1c: Hydrolysis of L-alanyl-L-aspartate | L-alanyl-L-aspartate + H2O <-> L-alanine + L-aspartate(1-) | cytosol | - | (g.207074.CDS.3145 or g.207074.CDS.1302) or g.207074.CDS.3642 or (g.207074.CDS.112 or g.207074.CDS.848) | -
ALAGLN1c: Hydrolysis of L-alanyl-L-glutamine | L-alanyl-L-glutamine + H2O <-> L-alanine + L-glutamine | cytosol | - | (g.207074.CDS.3145 or g.207074.CDS.1302) or g.207074.CDS.3642 or (g.207074.CDS.848 or g.207074.CDS.112) | -
ALAGLU1c: Hydrolysis of L-alanyl-L-glutamate | L-alanyl-L-glutamate + H2O <-> L-alanine + L-glutamate(1-) | cytosol | - | (g.207074.CDS.1302 or g.207074.CDS.3145) or g.207074.CDS.3642 or (g.207074.CDS.848 or g.207074.CDS.112) | -
ALAGLY1c: Hydrolysis of L-alanylglycine | L-alanylglycine + H2O <-> L-alanine + Glycine | cytosol | - | (g.207074.CDS.1302 or g.207074.CDS.3145) or g.207074.CDS.3642 or (g.207074.CDS.112 or g.207074.CDS.848) | -
ALAHIS1c: Hydrolysis of L-alanyl-L-histidine | L-alanyl-L-histidine + H2O <-> L-alanine + L-histidine | cytosol | - | (g.207074.CDS.3145 or g.207074.CDS.1302) or g.207074.CDS.3642 or (g.207074.CDS.112 or g.207074.CDS.848) | -
ALALEU1c: Hydrolysis of L-alanyl-L-leucine | L-alanyl-L-leucine + H2O <-> L-alanine + L-leucine | cytosol | - | (g.207074.CDS.1302 or g.207074.CDS.3145) or g.207074.CDS.3642 or (g.207074.CDS.112 or g.207074.CDS.848) | -
ALATHR1c: Hydrolysis of L-alanyl-L-threonine | L-alanyl-L-threonine + H2O <-> L-alanine + L-threonine | cytosol | - | (g.207074.CDS.3145 or g.207074.CDS.1302) or g.207074.CDS.3642 or (g.207074.CDS.112 or g.207074.CDS.848) | -
METALA1c: Hydrolysis of L-methionyl-L-alanine | H2O + L-methionyl-L-alanine <-> L-alanine + L-methionine | cytosol | - | (g.207074.CDS.3145 or g.207074.CDS.1302) or g.207074.CDS.3642 or (g.207074.CDS.112 or g.207074.CDS.848) | -
GLYMET1c: Hydrolysis of Glycyl-L-methionine | Glycyl-L-methionine + H2O <-> Glycine + L-methionine | cytosol | - | (g.207074.CDS.1302 or g.207074.CDS.3145) or g.207074.CDS.3642 or (g.207074.CDS.112 or g.207074.CDS.848) | -
GLYASN1c: Hydrolysis of Glycyl-L-asparagine | Glycyl-L-asparagine + H2O <-> L-asparagine + Glycine | cytosol | - | (g.207074.CDS.1302 or g.207074.CDS.3145) or g.207074.CDS.3642 or (g.207074.CDS.112 or g.207074.CDS.848) | -
GLYASP1c: Hydrolysis of Glycyl-L-aspartate | Glycyl-L-aspartate + H2O <-> L-aspartate(1-) + Glycine | cytosol | - | (g.207074.CDS.3145 or g.207074.CDS.1302) or g.207074.CDS.3642 or (g.207074.CDS.848 or g.207074.CDS.112) | -
GLYGLN1c: Hydrolysis of Glycyl-L-glutamine | Glycyl-L-glutamine + H2O <-> L-glutamine + Glycine | cytosol | - | (g.207074.CDS.1302 or g.207074.CDS.3145) or g.207074.CDS.3642 or (g.207074.CDS.112 or g.207074.CDS.848) | -
GLYGLU1c: Hydrolysis of Glycyl-L-glutamate | Glycyl-L-glutamate + H2O <-> L-glutamate(1-) + Glycine | cytosol | - | (g.207074.CDS.1302 or g.207074.CDS.3145) or g.207074.CDS.3642 or (g.207074.CDS.848 or g.207074.CDS.112) | -
GLYLEUHYDROc: Hydrolysis of Glycylleucine | Glycylleucine + H2O <-> Glycine + L-leucine | cytosol | 3.4.11.2 | (g.207074.CDS.1302 or g.207074.CDS.3145) or g.207074.CDS.3642 or (g.207074.CDS.848 or g.207074.CDS.112) | -
GLYPHEHYc: Hydrolysis of Glycylphenylalanine | Glycylphenylalanine + H2O <-> Glycine + L-phenylalanine | cytosol | 3.4.11.2, 3.4.13 | (g.207074.CDS.3145 or g.207074.CDS.1302) or g.207074.CDS.3642 or (g.207074.CDS.848 or g.207074.CDS.112) | -
GLYPROPRO1c: Hydrolysis of Prolylglycine | Glycylproline + H2O <-> Glycine + L-proline | cytosol | 3.4.13.18 | (g.207074.CDS.3145 or g.207074.CDS.1302) or g.207074.CDS.3642 or (g.207074.CDS.848 or g.207074.CDS.112) | -
GLYTYR1c: Hydrolysis of Glycyl-L-tyrosine | Glycyl-L-tyrosine + H2O <-> Glycine + L-tyrosine | cytosol | - | (g.207074.CDS.1302 or g.207074.CDS.3145) or g.207074.CDS.3642 or (g.207074.CDS.848 or g.207074.CDS.112) | -
AMPTASEGC: Gly-Cys aminopeptidase | Gly-Cys + H2O -> L-cysteine + Glycine | cytosol | - | (g.207074.CDS.1302 or g.207074.CDS.3145) or g.207074.CDS.3642 or (g.207074.CDS.112 or g.207074.CDS.848) | -

Genes: g.207074.CDS.3145, g.207074.CDS.1302, g.207074.CDS.3642, g.207074.CDS.112, g.207074.CDS.848